Gut microbiome atlas model msp_0481: Exchange and demand reactions
Organism: Ruminococcus sp. CAG:579 (metagenomic species pangenome msp_0481)
134 reactions.

Boundary reactions, boundary, both ways: Cl-; Cu2+; Mg; Ca2+; H2O; H2; Fe2+; fe3; L-Alanine; L-Arginine; L-Asparagine; L-Aspartate; L-Cysteine; L-Glutamate; L-Glutamine; L-Histidine; L-Isoleucine; L-Leucine; L-Lysine; L-Methionine; L-Phenylalanine; L-Threonine; L-Tryptophan; L-Tyrosine; L-Valine; Glycine; L-Proline; Mn2+; Co2+; Folate; H+; Zn2+; L-Serine.
Boundary reactions, boundary, closed by default: Sulfate; O2; Amylotriose; BIOT; Cytidine; Cytosine; D-Alanine; Deoxyguanosine; Deoxyinosine; Deoxyuridine; D-Serine; Glycerol; GSH; Guanine; Homocysteine; L-Inositol; Ornithine; PPi; XAN; 5'-Deoxyadenosine; BET; Calomide; Cbl; Citrate; Cys-Gly; Glycolaldehyde; Maltohexaose; Methanol; N-Acetyl-D-glucosamine; PM; Putrescine; Salicin; Sorbitol; Spermidine; Taurine; Thiamin; TRHL; Ursin; Adenine; Nicotinamide; D-Glutamate; N-Acetyl-D-mannosamine; Siroheme; Menaquinone 7; 2-Demethylmenaquinone 8; Menaquinone 8; Ubiquinone-8; Neu5Ac; Nicotinamide ribonucleotide; 1,2-Diacyl-sn-glycerol dioctadecanoyl; L-Fucose; Arabinan; Amylose; Melitose; H2O2.
Boundary reactions, boundary, leaves the system: NH3; Biomass; D-Lactate; Ethanol; Formate; L-Lactate; Propionate; CO2; Acetate; Succinate; H2S; Acetaldehyde; Choline; Acetoacetate; Formaldehyde; Fumarate; indol; Isovaleric acid.
Boundary reactions, boundary, enters the system: Nitrite; Phosphate; D-Glucose; Adenosine; AMP; Deoxyadenosine; Deoxycytidine; D-Ribose; Heme; HYXN; Inosine; LACT; L-Arabinose; Maltose; Niacin; Pyridoxal; Riboflavin; Sucrose; Thyminose; Uracil; Uridine; PAN; D-Fructose; D-Mannose; beta D-Galactose; Starch; Melibiose; Sulfite.